Vitamin B6 metabolism in Escherichia coli KTE173
Subsystem of AGORA2 Escherichia coli KTE173, a genome-scale metabolic model of Escherichia coli KTE173, version 2.01. It holds 15 reactions and 24 genes.

1. Erythrose 4-phosphate dehydrogenase, EC 1.2.1.72
   D-Erythrose 4-phosphate + Water + Nicotinamide adenine dinucleotide <=> 4-Phospho-D-erythronate + 2 proton + Nicotinamide adenine dinucleotide - reduced  (cytosol)
   Genes: 1181724.3.2017.peg

2. Erythronate 4-phosphate (4per) dehydrogenase, EC 1.1.1.290
   4-Phospho-D-erythronate + Nicotinamide adenine dinucleotide <=> proton + Nicotinamide adenine dinucleotide - reduced + 2-Oxo-3-hydroxy-4-phosphobutanoate  (cytosol)
   Genes: 1181724.3.1592_4.peg or 1181724.3.2919_3.peg or 1181724.3.3477_4.peg

3. O-Phospho-4-hydroxy-L-threonine:2-oxoglutarate aminotransferase, EC 2.6.1.52
   L-glutamate + 2-Oxo-3-hydroxy-4-phosphobutanoate <=> 2-Oxoglutarate + O-Phospho-4-hydroxy-L-threonine  (cytosol)
   Genes: 1181724.3.1484.peg

4. 4-Hydroxy-L-threonine synthase, EC 4.2.3.1
   Water + O-Phospho-4-hydroxy-L-threonine => 4-Hydroxy-L-threonine + hydrogenphosphate  (cytosol)
   Genes: WP_000781082.1 or A133_RS21390

5. NAD-dependent threonine 4-phosphate dehydrogenase, EC 1.1.1.262
   Nicotinamide adenine dinucleotide + O-Phospho-4-hydroxy-L-threonine <=> 2-Amino-3-oxo-4-phosphonooxybutyrate + proton + Nicotinamide adenine dinucleotide - reduced  (cytosol)
   Genes: 1181724.3.1260_7.peg or 1181724.3.618_6.peg

6. 4-hydroxythreonine-4-phosphate dehydrogenase, EC 1.1.1.262
   2-Amino-3-oxo-4-phosphonooxybutyrate + proton => 3-Amino-2-oxopropyl phosphate + Carbon dioxide  (cytosol)
   Genes: A133_RS18080 or A133_RS21140 or WP_001059579.1

7. pyridoxine 5-phosphate synthase, EC 2.6.99.2
   3-Amino-2-oxopropyl phosphate + 1-deoxy-D-xylulose 5-phosphate => 2 Water + proton + Pyridoxine 5-phosphate + hydrogenphosphate  (cytosol)
   Genes: 1181724.3.3211.peg

8. Pyridoxine 5-Phosphate Oxidase, EC 1.4.3.5
   O2 + Pyridoxine 5-phosphate => Hydrogen peroxide + Pyridoxal 5-phosphate  (cytosol)
   Genes: 1181724.3.2185.peg

9. Pyridoxal 5-Phosphate Phosphatase, EC 3.1.3.74
   Water + Pyridoxal 5-phosphate => hydrogenphosphate + Pyridoxal  (cytosol)
   Genes: 1181724.3.1342_16.peg

10. Pyridoxal Kinase, EC 2.7.1.35
   ATP + Pyridoxal => ADP + proton + Pyridoxal 5-phosphate  (cytosol)
   Genes: 1181724.3.2183_11.peg or 1181724.3.3082_11.peg

11. pyridoxine 5-phosphate oxidase (anaerboic, EC 1.4.3.5
   Nicotinamide adenine dinucleotide + Pyridoxine 5-phosphate => proton + Nicotinamide adenine dinucleotide - reduced + Pyridoxal 5-phosphate  (cytosol)

12. 4-(phosphonooxy)threonine:NAD oxidoreductase
   Nicotinamide adenine dinucleotide + O-Phospho-4-hydroxy-L-threonine <=> 3-Amino-2-oxopropyl phosphate + Carbon dioxide + Nicotinamide adenine dinucleotide - reduced  (cytosol)
   Genes: WP_001059579.1 or A133_RS21140 or A133_RS18080

13. Pyridoxamine Kinase, EC 2.7.1.35
   ATP + Pyridoxamine => ADP + proton + Pyridoxamine 5-phosphate  (cytosol)
   Genes: (WP_001296097.1 or A133_RS09655 or A133_RS13825) or (A133_RS21395 or WP_000241660.1)

14. Pyridoxamine 5-Phosphate Oxidase, EC 1.4.3.5
   Water + O2 + Pyridoxamine 5-phosphate => Hydrogen peroxide + Ammonium + Pyridoxal 5-phosphate  (cytosol)
   Genes: A133_RS13815 or WP_001610699.1

15. Pyridoxine Kinase, EC 2.7.1.35
   ATP + Pyridoxine => ADP + proton + Pyridoxine 5-phosphate  (cytosol)
   Genes: (A133_RS13825 or A133_RS09655 or WP_001296097.1) or (WP_000241660.1 or A133_RS21395)

Genes: WP_000781082.1, A133_RS21390, A133_RS18080, A133_RS21140, WP_001059579.1, 1181724.3.2017.peg, 1181724.3.1484.peg, 1181724.3.2185.peg, 1181724.3.3211.peg, 1181724.3.1592_4.peg, 1181724.3.2919_3.peg, 1181724.3.3477_4.peg, 1181724.3.1260_7.peg, 1181724.3.618_6.peg, A133_RS13815, WP_001610699.1, WP_001296097.1, A133_RS09655, A133_RS13825, A133_RS21395, WP_000241660.1, 1181724.3.2183_11.peg, 1181724.3.3082_11.peg, 1181724.3.1342_16.peg